A KEGG organism pathway
Organism: Pseudomonas aeruginosa M18 (Prokaryotes > Bacteria > other Gammaproteobacteria > Pseudomonas)
The steps and any description are KEGG's general ones. This genome's genes are matched to them by orthology.

Reaction sequence 1:
(1) Anthranilate => Catechol. Anthranilate + Oxygen + NADH + H+ <=> Catechol + Ammonia + CO2 + NAD+ (R00823, EC 1.14.12.1). Catalysed by anthranilate 1,2-dioxygenase (deaminating, decarboxylating) large subunit: antA (PAM18_2527); anthranilate 1,2-dioxygenase (deaminating, decarboxylating) small subunit: antB (PAM18_2526); anthranilate 1,2-dioxygenase reductase component: antC (PAM18_2525). Alternatively: Anthranilate + Oxygen + NADPH + H+ <=> Catechol + Ammonia + CO2 + NADP+ (R00825, EC 1.14.12.1). Catalysed by anthranilate 1,2-dioxygenase (deaminating, decarboxylating) large subunit: antA; anthranilate 1,2-dioxygenase (deaminating, decarboxylating) small subunit: antB; anthranilate 1,2-dioxygenase reductase component: antC.

Further reactions:
- Benzoyl phosphate => Benzoate. Benzoyl phosphate + H2O <=> Benzoate + Orthophosphate (R01421, EC 3.6.1.7). Catalysed by acylphosphatase: PAM18_4083.
- Vanillate => 3,4-Dihydroxybenzoate. Vanillate + Oxygen + NADH + H+ <=> 3,4-Dihydroxybenzoate + NAD+ + H2O + Formaldehyde (R05274, EC 1.14.13.82). Catalysed by vanillate monooxygenase: vanA (PAM18_5015); vanillate monooxygenase ferredoxin subunit: vanB (PAM18_5016).
- 4-Hydroxyphenylglyoxylate => 4-Hydroxybenzaldehyde. 4-Hydroxyphenylglyoxylate <=> 4-Hydroxybenzaldehyde + CO2 (R02672, EC 4.1.1.7). Catalysed by benzoylformate decarboxylase: mdlC (PAM18_5012).
- alpha-Oxo-benzeneacetic acid => Benzaldehyde. alpha-Oxo-benzeneacetic acid <=> Benzaldehyde + CO2 (R01764, EC 4.1.1.7). Catalysed by benzoylformate decarboxylase: mdlC.
- Phenol => 4-Hydroxybenzoate. 4-Hydroxybenzoate <=> Phenol + CO2 (R01238, EC 4.1.1.61). Catalysed by flavin prenyltransferase: PAM18_0921.
- Crotonoyl-CoA => (S)-3-Hydroxybutanoyl-CoA. (S)-3-Hydroxybutanoyl-CoA <=> Crotonoyl-CoA + H2O (R03026, EC 4.2.1.17). Catalysed by enoyl-CoA hydratase: PAM18_1394, PAM18_3418.
- Thiobenzamide => Thiobenzamide S-oxide. Thiobenzamide + Oxygen + NADPH + H+ <=> Thiobenzamide S-oxide + NADP+ + H2O (R07836, EC 1.14.13.-). Catalysed by monooxygenase: PAM18_3825.
- Thiobenzamide S-oxide => Thiobenzamide S,S-dioxide. Thiobenzamide S-oxide + NADPH + H+ + Oxygen <=> Thiobenzamide S,S-dioxide + NADP+ + H2O (R07837, EC 1.14.13.-). Catalysed by monooxygenase: PAM18_3825.
- Benzamide => Benzoate. Benzamide + H2O <=> Benzoate + Ammonia (R05590, EC 3.5.1.4). Catalysed by amidase: PAM18_0774, amiE (PAM18_1599), PAM18_4333, PAM18_4432.

The pathway described above: Aminobenzoate degradation - Pseudomonas aeruginosa M18
KEGG pathway paf00627
Class: Metabolism > Xenobiotics biodegradation and metabolism

Modules complete in this genome:
- Anthranilate degradation, anthranilate => catechol (M00637)
